Path2Models BMID000000142001: Reactions with no subsystem (part 3 of 3)
Organism: Vulcanisaeta moutnovskia (strain 768-28)
408 reactions and 307 genes.

268. MNXR63391_i, EC 2.5.1.-
   diphosphate(3-) + diprenylphlorisovalerophenone <=> 4-prenylphlorisovalerophenone + Dimethylallyl diphosphate  (intracellular)
   Genes: MetaCyc_GHEG_558_MONOMER or MetaCyc_GHEG_859_MONOMER

269. MNXR63392_i, EC 2.5.1.-
   Dimethylallyl diphosphate + 3-methyl-1-(2,4,6-trihydroxyphenyl)butan-1-one <=> H(+) + 4-prenylphlorisovalerophenone + diphosphate(3-)  (intracellular)
   Genes: MetaCyc_GHEG_558_MONOMER or MetaCyc_GHEG_859_MONOMER

270. MNXR55232_i
   2-Amino-4-hydroxy-6-hydroxymethyl-7,8-dihydropteridine diphosphate + 4-(β-D-ribofuranosyl)aminobenzene-5'-phosphate <=> 2 H(+) + diphosphate(3-) + 7,8-H2pterin-6-yl-methyl-4-(β-D-ribofuranosyl)aminobenzene 5'-phosphate  (intracellular)
   Genes: MetaCyc_GHEG_798_MONOMER

271. MNXR24844_i, EC 2.7.7.72
   ATP + a tRNA precursor + 2 CTP(3-) <=> 3 diphosphate(3-) + a tRNA containing a 3' CCA end  (intracellular)
   Genes: MetaCyc_GHEG_266_MONOMER

272. MNXR63932_i, EC 2.7.7.41
   H(+) + a 1,2-diacylglycerol-3-phosphate + CTP(3-) <=> diphosphate(3-) + a CDP-2,3,4-saturated-diacylglycerol  (intracellular)
   Genes: MetaCyc_GHEG_198_MONOMER

273. MNXR20777_i, EC 6.5.1.4
   diphosphate(3-) + Cyclic-Phosphate-Terminated-RNAs + AMP <=> 3-Prime-Phosphate-Terminated-RNAs + ATP  (intracellular)
   Genes: MetaCyc_GHEG_2308_MONOMER

274. MNXR62670_i, EC 6.2.1.3
   2 H(+) + 3-oxocholest-4-en-26-oate + CoA + ATP <=> diphosphate(3-) + AMP + 3-oxocholest-4-en-26-oyl-CoA  (intracellular)
   Genes: MetaCyc_GHEG_25_MONOMER or MetaCyc_GHEG_695_MONOMER or MetaCyc_GHEG_1309_MONOMER or MetaCyc_GHEG_2296_MONOMER

275. MNXR22341_i, EC 6.2.1.3
   diphosphate(3-) + AMP + 3-[(3aS,4S,7aS)-7a-methyl-1,5-dioxo-octahydro-1H-inden-4-yl]propanoyl-CoA <=> CoA + ATP + 9,17-dioxo-1,2,3,4,10,19-hexanorandrostan-5-oate  (intracellular)
   Genes: MetaCyc_GHEG_25_MONOMER or MetaCyc_GHEG_695_MONOMER or MetaCyc_GHEG_1309_MONOMER or MetaCyc_GHEG_2296_MONOMER

276. RXN66-484
   pristanate + CoA + ATP <=> pristanoyl-CoA + diphosphate(3-) + AMP  (intracellular)
   Genes: MetaCyc_GHEG_25_MONOMER or MetaCyc_GHEG_695_MONOMER or MetaCyc_GHEG_1309_MONOMER or MetaCyc_GHEG_2296_MONOMER

277. RXN66-480
   phytenate: C20H37O2 + ATP + CoA <=> phytenoyl-CoA: C41H68N7O17P3S + AMP + diphosphate(3-)  (intracellular)
   Genes: MetaCyc_GHEG_25_MONOMER or MetaCyc_GHEG_695_MONOMER or MetaCyc_GHEG_1309_MONOMER or MetaCyc_GHEG_2296_MONOMER

278. MNXR2010_i, EC 6.2.1.3
   diphosphate(3-) + AMP + oleoyl-CoA(4-) <=> CoA + ATP + oleate  (intracellular)
   Genes: MetaCyc_GHEG_25_MONOMER or MetaCyc_GHEG_695_MONOMER or MetaCyc_GHEG_1309_MONOMER or MetaCyc_GHEG_2296_MONOMER

279. MNXR22988_i, EC 6.2.1.3
   diphosphate(3-) + AMP + acyl-CoA <=> CoA + ATP + oleate  (intracellular)
   Genes: MetaCyc_GHEG_25_MONOMER or MetaCyc_GHEG_695_MONOMER or MetaCyc_GHEG_1309_MONOMER or MetaCyc_GHEG_2296_MONOMER

280. MNXR2041_i, EC 6.2.1.2, 6.2.1.3
   diphosphate(3-) + AMP + octanoyl-CoA(4-) <=> CoA + ATP + octanoate  (intracellular)
   Genes: MetaCyc_GHEG_25_MONOMER or MetaCyc_GHEG_695_MONOMER or MetaCyc_GHEG_1309_MONOMER or MetaCyc_GHEG_2296_MONOMER

281. MNXR55353_i, EC 6.2.1.3
   diphosphate(3-) + (Z)-15-tetracosenoyl-CoA + AMP <=> CoA + ATP + nervonate  (intracellular)
   Genes: MetaCyc_GHEG_25_MONOMER or MetaCyc_GHEG_695_MONOMER or MetaCyc_GHEG_1309_MONOMER or MetaCyc_GHEG_2296_MONOMER

282. MNXR64141_i, EC 6.2.1.-
   diphosphate(3-) + AMP + a 3-methyl-branched 2,3,4-saturated fatty acyl-CoA <=> CoA + ATP + a 3-methyl-branched 2,3,4-saturated fatty acid  (intracellular)
   Genes: MetaCyc_GHEG_25_MONOMER or MetaCyc_GHEG_695_MONOMER or MetaCyc_GHEG_1309_MONOMER or MetaCyc_GHEG_2296_MONOMER

283. MNXR2015_i, EC 6.2.1.3
   diphosphate(3-) + AMP + linoleoyl-CoA(4-) <=> CoA + linoleate + ATP  (intracellular)
   Genes: MetaCyc_GHEG_25_MONOMER or MetaCyc_GHEG_695_MONOMER or MetaCyc_GHEG_1309_MONOMER or MetaCyc_GHEG_2296_MONOMER

284. RXN66-483
   a 2-methyl branched 2,3,4-saturated fatty acid: + CoA + ATP <=> a 2-methyl branched 2,3,4-saturated fatty acyl-CoA: + diphosphate(3-) + AMP  (intracellular)
   Genes: MetaCyc_GHEG_25_MONOMER or MetaCyc_GHEG_695_MONOMER or MetaCyc_GHEG_1309_MONOMER or MetaCyc_GHEG_2296_MONOMER

285. MNXR62726_i, EC 6.2.1.3
   diphosphate(3-) + AMP + eicosapentaenoyl-CoA <=> CoA + all-cis-5,8,11,14,17-icosapentaenoate + ATP  (intracellular)
   Genes: MetaCyc_GHEG_25_MONOMER or MetaCyc_GHEG_695_MONOMER or MetaCyc_GHEG_1309_MONOMER or MetaCyc_GHEG_2296_MONOMER

286. MNXR55347_i, EC 6.2.1.3
   diphosphate(3-) + AMP + α-linolenoyl-CoA <=> CoA + ATP + alpha-linolenate  (intracellular)
   Genes: MetaCyc_GHEG_25_MONOMER or MetaCyc_GHEG_695_MONOMER or MetaCyc_GHEG_1309_MONOMER or MetaCyc_GHEG_2296_MONOMER

287. MNXR1994_i, EC 6.2.1.3
   caprate + CoA + ATP <=> diphosphate(3-) + AMP + decanoyl-CoA  (intracellular)
   Genes: MetaCyc_GHEG_25_MONOMER or MetaCyc_GHEG_695_MONOMER or MetaCyc_GHEG_1309_MONOMER or MetaCyc_GHEG_2296_MONOMER

288. MNXR14612_i, EC 2.7.7.48, 2.7.7.6
   diphosphate(3-) + RNA <=> RNA + ribonucleoside triphosphate  (intracellular)
   Genes: MetaCyc_GHEG_1153_MONOMER or MetaCyc_GHEG_1243_MONOMER or MetaCyc_GHEG_1494_MONOMER or MetaCyc_GHEG_1726_MONOMER or MetaCyc_GHEG_2085_MONOMER or MetaCyc_GHEG_2096_MONOMER or MetaCyc_GHEG_2097_MONOMER or MetaCyc_GHEG_2098_MONOMER or MetaCyc_GHEG_2138_MONOMER

289. MNXR61660_i, EC 3.1.27.1, 3.1.27.5
   RNA + H2O <=> a 3' phosphooligonucleotide + nucleoside 3'-phosphate  (intracellular)
   Genes: MetaCyc_GHEG_825_MONOMER

290. ATP:nucleoside-diphosphate phosphotransferase, EC 2.7.4.6
   H(+) + ATP + ribonucleoside diphosphate <=> ribonucleoside triphosphate + ADP  (intracellular)
   Genes: MetaCyc_GHEG_455_MONOMER

291. MNXR36946_i, EC 3.6.1.19
   H2O + ribonucleoside triphosphate <=> H(+) + diphosphate(3-) + a nucleoside monophosphate  (intracellular)
   Genes: MetaCyc_GHEG_1808_MONOMER

292. MNXR37998_i, EC 3.1.13.1
   a tRNA precursor with a 5' extension and a long 3' trailer <=> a tRNA precursor with a 5' extension and a short 3' extension + a nucleoside monophosphate  (intracellular)
   Genes: MetaCyc_GHEG_825_MONOMER

293. MNXR24313_i, EC 3.1.26.12
   a polycistronic tRNA precursor <=> a tRNA precursor with a 5' extension and a short 3' extension + a polycistronic tRNA precursor  (intracellular)
   Genes: MetaCyc_GHEG_825_MONOMER

294. MNXR19665_i, EC 3.1.26.5
   a tRNA precursor with a 5' extension and a short 3' extension <=> a single-stranded RNA + a tRNA precursor with a short 3' extension  (intracellular)
   Genes: MetaCyc_GHEG_825_MONOMER

295. MNXR19663_i, EC 3.1.26.3
   RNase III mRNA processing substrate <=> RNase III processing product mRNA + 2 a single-stranded RNA  (intracellular)
   Genes: MetaCyc_GHEG_825_MONOMER

296. MNXR24321_i, EC 3.1.26.12
   RNase E mRNA processing substrate <=> RNase E processing product mRNA + a single-stranded RNA  (intracellular)
   Genes: MetaCyc_GHEG_825_MONOMER

297. MNXR19661_i, EC 3.1.26.12
   RNase E degradation substrate mRNA <=> a single-stranded RNA  (intracellular)
   Genes: MetaCyc_GHEG_825_MONOMER

298. MNXR24322_i, EC 3.1.26.12
   5S rRNA + 2 a single-stranded RNA <=> 9S rRNA  (intracellular)
   Genes: MetaCyc_GHEG_825_MONOMER

299. MNXR24308_i, EC 3.1.26.5
   a tRNA precursor with a 5' extension <=> a single-stranded RNA + an uncharged tRNA  (intracellular)
   Genes: MetaCyc_GHEG_825_MONOMER

300. MNXR24323_i, EC 3.1.26.12
   RNase G degradation substrate mRNA <=> 2 a single-stranded RNA  (intracellular)
   Genes: MetaCyc_GHEG_825_MONOMER

301. MNXR24306_i, EC 3.1.26.12
   a polycistronic tRNA precursor <=> a polycistronic tRNA precursor + a tRNA precursor with a 5' extension and a long 3' trailer  (intracellular)
   Genes: MetaCyc_GHEG_825_MONOMER

302. MNXR36848_i, EC 3.1.13.1
   a nucleoside monophosphate <=> RNase II degradation substrate mRNA  (intracellular)
   Genes: MetaCyc_GHEG_825_MONOMER

303. MNXR62054_i, EC 3.6.1.9
   H2O + a dinucleotide (nucleic acid) <=> 2 H(+) + 2 a nucleoside monophosphate  (intracellular)
   Genes: MetaCyc_GHEG_642_MONOMER

304. MNXR61655_i, EC 3.1.26.4
   H2O + a RNA-DNA hybrid <=> DNA + a nucleoside monophosphate  (intracellular)
   Genes: MetaCyc_GHEG_868_MONOMER or MetaCyc_GHEG_2380_MONOMER

305. 5'-ribonucleotide phosphohydrolase, EC 3.1.3.31, 3.1.3.5
   H2O + a nucleoside monophosphate <=> ribonucleoside + phosphate  (intracellular)
   Genes: MetaCyc_GHEG_2285_MONOMER

306. MNXR37948_i, EC 3.1.11.-
   DNA <=> a nucleoside monophosphate  (intracellular)
   Genes: MetaCyc_GHEG_1050_MONOMER or MetaCyc_GHEG_1820_MONOMER

307. MNXR61647_i, EC 3.1.21.7
   H2O + DNA <=> a 5'-phospho terminated DNA + a 3'-hydroxy terminated DNA  (intracellular)
   Genes: MetaCyc_GHEG_60_MONOMER or MetaCyc_GHEG_109_MONOMER

308. Deoxynucleoside triphosphate:DNA deoxynucleotidyltransferase, EC 2.7.7.31, 2.7.7.49, 2.7.7.7
   2'-deoxyribonucleoside triphosphate + DNA <=> diphosphate(3-) + DNA  (intracellular)
   Genes: MetaCyc_GHEG_281_MONOMER or MetaCyc_GHEG_1050_MONOMER or MetaCyc_GHEG_1820_MONOMER

309. MNXR63860_i, EC 2.7.7.77
   H(+) + MoO2-molybdopterin cofactor + GTP <=> diphosphate(3-) + Mo(VI)-molybdopterin guanine dinucleotide  (intracellular)
   Genes: MetaCyc_GHEG_1761_MONOMER

310. MNXR64146_i, EC 6.2.1.-
   diphosphate(3-) + AMP + a (R)-2-hydroxy straight chain 2,3,4-saturated fatty acyl CoA <=> CoA + ATP + a (R)-2-hydroxy straight chain 2,3,4-saturated fatty acid  (intracellular)

311. MNXR37090_i, EC 6.3.1.14
   ADP + phosphate + diphthamide in eEF-2 <=> diphthine in eEF-2 + NH4(+) + ATP  (intracellular)

312. MNXR61515_i, EC 2.3.2.13
   an alkylamine + a [protein]-L-glutamine <=> NH4(+) + a protein-N5-alkylglutamine  (intracellular)
   Genes: MetaCyc_GHEG_2378_MONOMER

313. MNXR63651_i, EC 1.2.1.75
   H(+) + NADPH + malonyl-CoA <=> CoA + 3-oxopropanoate + NADP(+)  (intracellular)
   Genes: MetaCyc_GHEG_1561_MONOMER

314. Itaconate:CoA ligase (GDP-forming), EC 6.2.1.4
   H(+) + CoA + itaconate(2-) + GTP <=> itaconyl-CoA(5-) + GDP(2-) + phosphate  (intracellular)
   Genes: MetaCyc_GHEG_1999_MONOMER or MetaCyc_GHEG_2000_MONOMER

315. MNXR22911_i, EC 4.2.1.119
   H2O + a trans-2-enoyl-CoA <=> a (3R)-3-hydroxyacyl-CoA  (intracellular)
   Genes: MetaCyc_GHEG_18_MONOMER or MetaCyc_GHEG_599_MONOMER or MetaCyc_GHEG_1406_MONOMER or MetaCyc_GHEG_1634_MONOMER

316. MNXR22956_i, EC 4.2.1.17
   a cis-2-enoyl-CoA + H2O <=> a (3R)-3-hydroxyacyl-CoA  (intracellular)
   Genes: MetaCyc_GHEG_18_MONOMER or MetaCyc_GHEG_599_MONOMER or MetaCyc_GHEG_1406_MONOMER or MetaCyc_GHEG_1634_MONOMER

317. MNXR21031_i
   (5-hydroxyindol-3-yl)acetaldehyde + L-cysteine zwitterion <=> 5-hydroxyindole thiazolidine carboxylate + H2O  (intracellular)

318. MNXR20243_i, EC 2.5.1.-
   O-phosphonato-L-homoserine(2-) + L-cysteine zwitterion <=> L-cystathionine dizwitterion + phosphate  (intracellular)
   Genes: MetaCyc_GHEG_1918_MONOMER

319. MNXR23192_i
   H(+) + HSO(3)(-) <=> HSO(3)(-)  (intracellular)

320. MNXR21811_i, EC 1.8.99.1
   3 H2O + [DsrC] persulfide <=> HSO(3)(-) + a DsrC protein with an intramolecular disulfide bond  (intracellular)
   Genes: MetaCyc_GHEG_510_MONOMER or MetaCyc_GHEG_513_MONOMER or MetaCyc_GHEG_514_MONOMER or MetaCyc_GHEG_515_MONOMER or MetaCyc_GHEG_517_MONOMER

321. MNXR37478_i
   a DsrC protein with an intramolecular disulfide bond + hydrogen sulfide <=> [DsrC] persulfide  (intracellular)

322. MNXR21790_i, EC 1.8.99.1
   3 H2O + [DsrC] persulfide <=> HSO(3)(-) + a DsrC sulfur carrier protein  (intracellular)
   Genes: MetaCyc_GHEG_510_MONOMER or MetaCyc_GHEG_513_MONOMER or MetaCyc_GHEG_514_MONOMER or MetaCyc_GHEG_515_MONOMER or MetaCyc_GHEG_517_MONOMER

323. MNXR21792_i
   a DsrC protein with an intramolecular disulfide bond <=> a DsrC sulfur carrier protein  (intracellular)

324. MNXR64198_i
   thioredoxin <=> thioredoxin disulfide + 2 e(-)  (intracellular)

325. 2'-Deoxyribonucleoside diphosphate:oxidized-thioredoxin 2'-oxidoreductase, EC 1.17.4.1
   thioredoxin + ribonucleoside diphosphate <=> thioredoxin disulfide + H2O + 2'-deoxyribonucleoside diphosphate  (intracellular)
   Genes: MetaCyc_GHEG_658_MONOMER

326. Coenzyme B:coenzyme M:methanophenazine oxidoreductase, EC 1.8.98.1
   coenzyme M + Coenzyme B <=> CoM-S-S-CoB(4-)  (intracellular)
   Genes: VMUT_RS03295 or VMUT_RS12115

327. MNXR8196_i, EC 1.8.98.1
   methanophenazine + coenzyme M + coenzyme B(3-) <=> CoM-S-S-CoB(4-) + dihydromethanophenazine  (intracellular)
   Genes: MetaCyc_GHEG_2387_MONOMER or MetaCyc_GHEG_2388_MONOMER

328. citrate hydroxymutase, EC 4.2.1.3
   isocitrate(3-) <=> citrate  (intracellular)
   Genes: acnA

329. 3-isopropylmalate dehydratase, EC 4.2.1.33
   (2S)-2-isopropylmalate(2-) <=> (2R,3S)-3-isopropylmalate(2-)  (intracellular)
   Genes: VMUT_RS07865 or VMUT_RS07875 or MetaCyc_GHEG_1556_MONOMER or MetaCyc_GHEG_1558_MONOMER

330. MNXR20792_i
   (S)-4,5-dihydroxypentane-2,3-dione <=> (2S,4S)-2-methyl-2,4-dihydroxydihydrofuran-3-one  (intracellular)

331. MNXR20794_i
   H2O + (2S,4S)-2-methyl-2,4-dihydroxydihydrofuran-3-one <=> (2S,4S)-2-methyl-2,3,3,4-tetrahydroxytetrahydrofuran  (intracellular)

332. MNXR62124_i
   (S)-4,5-dihydroxypentane-2,3-dione <=> (2R,4S)-2-methyl-2,4-dihydroxydihydrofuran-3-one  (intracellular)

333. MNXR62125_i
   H2O + (2R,4S)-2-methyl-2,4-dihydroxydihydrofuran-3-one <=> (2R,4S)-2-methyltetrahydrofuran-2,3,3,4-tetrol  (intracellular)

334. MNXR37313_i
   beta-D-glucose 1-phosphate(2-) <=> alpha-D-glucose 1-phosphate(2-)  (intracellular)

335. 1,4-alpha-D-Glucan:orthophosphate alpha-D-glucosyltransferase, EC 2.4.1.1
   linear maltodextrin + phosphate <=> linear maltodextrin + alpha-D-glucose 1-phosphate(2-)  (intracellular)

336. MNXR63227_i, EC 3.2.1.68
   H2O + glycogen <=> linear maltodextrin  (intracellular)

337. MNXR61837_i, EC 5.4.99.15
   linear maltodextrin <=> a maltooligosyl-trehalose  (intracellular)

338. MNXR61690_i, EC 3.2.1.141
   alpha,alpha-trehalose + linear maltodextrin <=> a maltooligosyl-trehalose  (intracellular)
   Genes: MetaCyc_GHEG_422_MONOMER or MetaCyc_GHEG_908_MONOMER

339. MNXR62566_i, EC 2.4.1.25
   linear maltodextrin + alpha-D-glucose <=> linear maltodextrin + beta-maltose  (intracellular)

340. MNXR62565_i, EC 3.2.1.-
   starch + H2O <=> D-glucopyranose + linear maltodextrin + beta-maltose  (intracellular)
   Genes: MetaCyc_GHEG_422_MONOMER or MetaCyc_GHEG_908_MONOMER

341. MNXR61672_i, EC 3.2.1.1
   starch + H2O <=> glucose + beta-maltose  (intracellular)
   Genes: MetaCyc_GHEG_422_MONOMER or MetaCyc_GHEG_908_MONOMER

342. MNXR61962_i, EC 5.3.1.5
   D-glucopyranose <=> keto-D-fructose  (intracellular)
   Genes: MetaCyc_GHEG_2202_MONOMER

343. D-Glucose-1-phosphate phosphohydrolase, EC 3.1.3.10
   H2O + alpha-D-glucose 1-phosphate(2-) <=> D-glucopyranose + phosphate  (intracellular)

344. MNXR24255_i
   beta-D-ribose <=> aldehydo-D-ribose  (intracellular)

345. MNXR5507_i, EC 3.2.2.-
   H2O + cytidine <=> aldehydo-D-ribose + cytosine  (intracellular)

346. MNXR24324_i, EC 3.1.13.1
   AMP + RNase II substrate with no poly-A tail <=> RNase II poly-A substrate mRNA  (intracellular)
   Genes: MetaCyc_GHEG_825_MONOMER

347. MNXR20040_i, EC 5.99.1.2
   a negatively supercoiled DNA <=> a relaxed DNA  (intracellular)
   Genes: MetaCyc_GHEG_327_MONOMER or MetaCyc_GHEG_441_MONOMER or MetaCyc_GHEG_819_MONOMER

348. MNXR22554_i, EC 3.5.3.1
   H(+) + urea + L-canaline <=> L-canavanine + H2O  (intracellular)
   Genes: MetaCyc_GHEG_354_MONOMER or MetaCyc_GHEG_802_MONOMER

349. MNXR61702_i, EC 3.2.1.24
   A + alpha-D-mannose <=> H2O + alpha-D-mannoside  (intracellular)
   Genes: MetaCyc_GHEG_781_MONOMER

350. 2-O-(6-phospho-alpha-D-mannosyl)-D-glycerate 6-phosphomannohydrolase, EC 3.2.1.170
   H2O + 2-O-(6-phospho-alpha-D-mannosyl)-D-glycerate <=> D-glycerate + D-mannopyranose 6-phosphate(2-)  (intracellular)
   Genes: MetaCyc_GHEG_781_MONOMER

351. MNXR63871_i
   ADP + single-stranded DNA + phosphate <=> a supercoiled duplex DNA + ATP  (intracellular)
   Genes: MetaCyc_GHEG_721_MONOMER or MetaCyc_GHEG_752_MONOMER

352. MNXR49336_i, EC 5.2.1.8
   peptidylproline (ω = 180) <=> peptidylproline (ω = 0)  (intracellular)
   Genes: MetaCyc_GHEG_707_MONOMER

353. MNXR24138_i, EC 4.2.99.18
   a DNA containing a apyrimidinic site <=> a damaged DNA pyrimidine  (intracellular)
   Genes: MetaCyc_GHEG_592_MONOMER or MetaCyc_GHEG_705_MONOMER

354. MNXR20028_i, EC 4.2.99.18
   a 3'-terminal unsaturated sugar + a 5'-phosphopolynucleotide <=> a DNA containing abasic site  (intracellular)
   Genes: MetaCyc_GHEG_592_MONOMER or MetaCyc_GHEG_705_MONOMER

355. ATP:D-hexose 6-phosphotransferase, EC 2.7.1.1
   H(+) + D-hexose 6-phosphate + ADP <=> D-hexose + ATP  (intracellular)
   Genes: MetaCyc_GHEG_604_MONOMER

356. MNXR62606_i, EC 3.1.1.29
   H2O + Asn-tRNA(Asn) <=> 2 H(+) + L-asparagine zwitterion + tRNA(Asn)  (intracellular)
   Genes: MetaCyc_GHEG_602_MONOMER

357. MNXR61873_i, EC 3.1.1.29
   H2O + N-substituted aminoacyl-tRNA <=> an N-substituted amino acid + polynucleotide  (intracellular)
   Genes: MetaCyc_GHEG_602_MONOMER

358. MNXR62102_i, EC 2.5.1.17
   ATP + cob(I)yrinate a,c-diamide <=> adenosylcob(III)yrinate a,c-diamide + triphosphate(4-)  (intracellular)
   Genes: MetaCyc_GHEG_574_MONOMER

359. MNXR8754_i, EC 5.1.3.3, 5.1.3.-
   beta-D-galactose <=> alpha-D-galactose  (intracellular)
   Genes: MetaCyc_GHEG_485_MONOMER

360. MNXR24137_i, EC 3.2.2.27
   uracil + an AP(apurinic or apyrimidinic) site created by glycosylic bond cleavage <=> a DNA with uracil  (intracellular)
   Genes: MetaCyc_GHEG_377_MONOMER

361. MNXR5372_i, EC 2.7.1.17
   H(+) + D-xylulose 5-phosphate(2-) + ADP <=> ATP + D-xylulose  (intracellular)
   Genes: MetaCyc_GHEG_334_MONOMER

362. MNXR32942_i, EC 5.3.1.5
   aldehydo-D-xylose <=> D-xylulose  (intracellular)
   Genes: MetaCyc_GHEG_2202_MONOMER

363. MNXR9194_i, EC 5.4.99.29
   a 23S rRNA pseudouridine746 <=> a 23S rRNA uridine746  (intracellular)
   Genes: MetaCyc_GHEG_331_MONOMER

364. MNXR11325_i, EC 2.7.8.26
   H(+) + GMP(3-) + adenosylcobalamin 5'-phosphate <=> adenosylcobinamide-GDP + alpha-ribazole 5'-phosphate(2-)  (intracellular)
   Genes: MetaCyc_GHEG_134_MONOMER

365. beta-Lactamhydrolase, EC 3.5.2.6
   beta-lactam + H2O <=> a substituted β-amino acid  (intracellular)
   Genes: MetaCyc_GHEG_7_MONOMER or MetaCyc_GHEG_8_MONOMER or MetaCyc_GHEG_286_MONOMER or MetaCyc_GHEG_371_MONOMER or MetaCyc_GHEG_924_MONOMER or MetaCyc_GHEG_1408_MONOMER or MetaCyc_GHEG_1711_MONOMER or MetaCyc_GHEG_1917_MONOMER or MetaCyc_GHEG_2033_MONOMER or MetaCyc_GHEG_2245_MONOMER or MetaCyc_GHEG_2259_MONOMER or MetaCyc_GHEG_2330_MONOMER

366. RXN-14025
   UMP(2-) + H2O <=> uridine + phosphate  (intracellular)
   Genes: MetaCyc_GHEG_2285_MONOMER

367. RXN-14026
   CMP + H2O <=> cytidine + phosphate  (intracellular)
   Genes: MetaCyc_GHEG_2285_MONOMER

368. MNXR61924_i, EC 5.3.1.3
   D-lyxose <=> D-ribulose  (intracellular)
   Genes: MetaCyc_GHEG_2206_MONOMER

369. MNXR63873_i, EC 2.7.7.-
   single-stranded DNA <=> a short RNA Segment  (intracellular)
   Genes: MetaCyc_GHEG_478_MONOMER or MetaCyc_GHEG_2160_MONOMER

370. MNXR24194_i, EC 5.99.1.-
   a DNA segment <=> a DNA segment in reverse orientation  (intracellular)
   Genes: MetaCyc_GHEG_2141_MONOMER

371. MNXR48354_i, EC 5.4.99.12
   a tRNA pseudouridine38-40 <=> a tRNA uridine38-40  (intracellular)
   Genes: MetaCyc_GHEG_678_MONOMER or MetaCyc_GHEG_2118_MONOMER

372. MNXR2316_i, EC 6.3.3.2
   (6R)-5,10-methenyltetrahydrofolate + ADP + phosphate <=> (6S)-5-formyltetrahydrofolate(2-) + ATP  (intracellular)
   Genes: MetaCyc_GHEG_2036_MONOMER or MetaCyc_GHEG_2056_MONOMER

373. MNXR9339_i, EC 3.1.3.73
   H2O + adenosylcobalamin 5'-phosphate <=> adenosylcobalamin + phosphate  (intracellular)

374. MNXR14470_i, EC 3.2.1.-, 3.2.1.20, 3.2.1.3
   H2O + nigerose <=> 2 alpha-D-glucose  (intracellular)
   Genes: MetaCyc_GHEG_42_MONOMER or MetaCyc_GHEG_1894_MONOMER

375. MNXR19800_i, EC 3.2.1.84
   a 1,3-α-D-glucan <=> a 1,3-α-D-glucan + alpha-D-glucose  (intracellular)
   Genes: MetaCyc_GHEG_1293_MONOMER

376. MNXR61734_i, EC 3.2.1.1, 3.2.1.98
   H2O + alpha-D-glucose <=> alpha-maltohexaose + alpha-D-glucose  (intracellular)
   Genes: MetaCyc_GHEG_422_MONOMER or MetaCyc_GHEG_908_MONOMER

377. MNXR61869_i, EC 3.2.1.1
   H2O + alpha-D-glucose <=> alpha-maltopentaose + alpha-D-glucose  (intracellular)
   Genes: MetaCyc_GHEG_422_MONOMER or MetaCyc_GHEG_908_MONOMER

378. MNXR49662_i, EC 3.2.1.4
   cellodextrin <=> cellulose + H2O  (intracellular)
   Genes: MetaCyc_GHEG_42_MONOMER or MetaCyc_GHEG_398_MONOMER or MetaCyc_GHEG_1002_MONOMER or MetaCyc_GHEG_1894_MONOMER

379. MNXR21891_i, EC 3.1.4.-
   H2O + ADP ribose 1'',2''-cyclic phosphate <=> H(+) + ADP-D-ribose 1''-phosphate(4-)  (intracellular)

380. MNXR9408_i, EC 3.1.3.84
   H2O + ADP-D-ribose 1''-phosphate(4-) <=> ADP-D-ribose + phosphate  (intracellular)

381. MNXR61477_i, EC 3.8.1.10, 3.8.1.2
   H2O + an (S)-2-haloacid <=> (R)-2-hydroxyacid + halide  (intracellular)
   Genes: MetaCyc_GHEG_1313_MONOMER or MetaCyc_GHEG_1317_MONOMER or MetaCyc_GHEG_1786_MONOMER

382. MNXR19638_i, EC 3.1.13.4
   AMP <=> a mRNA with poly(A) tail  (intracellular)
   Genes: MetaCyc_GHEG_1716_MONOMER

383. MNXR19655_i, EC 3.1.22.4
   DNA combined with exogenous DNA to form a recombinational junction <=> resolution of recombinational junction formation of two intact strands  (intracellular)
   Genes: MetaCyc_GHEG_1709_MONOMER

384. MNXR63951_i, EC 4.2.1.17
   H2O + 2,3-dehydroadipyl-CoA <=> 3-hydroxyadipyl-CoA  (intracellular)
   Genes: MetaCyc_GHEG_18_MONOMER or MetaCyc_GHEG_599_MONOMER or MetaCyc_GHEG_1406_MONOMER or MetaCyc_GHEG_1634_MONOMER

385. MNXR62029_i, EC 4.2.1.17
   H2O + methylacrylyl-CoA <=> 3-hydroxy-2-methylpropanoyl-CoA(4-)  (intracellular)
   Genes: MetaCyc_GHEG_18_MONOMER or MetaCyc_GHEG_599_MONOMER or MetaCyc_GHEG_1406_MONOMER or MetaCyc_GHEG_1634_MONOMER

386. MNXR24269_i
   H2O + 2-trans,5-cis-tetradecadienoyl-CoA <=> 3-hydroxy-5-cis-tetradecenoyl-CoA  (intracellular)
   Genes: MetaCyc_GHEG_18_MONOMER or MetaCyc_GHEG_599_MONOMER or MetaCyc_GHEG_1406_MONOMER or MetaCyc_GHEG_1634_MONOMER

387. MNXR56429_i, EC 3.1.3.3
   H(+) + serine zwitterion + phosphate <=> H(+) + O-phosphonatooxyserine(2-) + H2O  (intracellular)
   Genes: MetaCyc_GHEG_1614_MONOMER

388. MNXR62032_i, EC 5.1.99.1
   (S)-methylmalonyl-CoA <=> (R)-methylmalonyl-CoA  (intracellular)
   Genes: MetaCyc_GHEG_946_MONOMER

389. MNXR37718_i, EC 4.2.1.96
   4a-hydroxytetrahydrobiopterin <=> H2O + 7,8-dihydrobiopterin  (intracellular)
   Genes: MetaCyc_GHEG_40_MONOMER or MetaCyc_GHEG_1538_MONOMER

390. RXN-13908
   10-formyltetrahydrofolate-4a-carbinolamine: C20H21N7O8 <=> q-10-formyldihydrofolate: C20H19N7O7 + H2O  (intracellular)
   Genes: MetaCyc_GHEG_1538_MONOMER

391. MNXR21669_i, EC 4.2.1.-
   H2O + 5-chloro-4-hydroxy-2-oxopentanoate <=> 5-chloro-5-deoxy-D-ribonate  (intracellular)
   Genes: MetaCyc_GHEG_550_MONOMER or MetaCyc_GHEG_1322_MONOMER

392. aryl-sulfate sulfohydrolase, EC 3.1.6.1
   H(+) + phenol + sulfate <=> aryl sulfate + H2O  (intracellular)
   Genes: MetaCyc_GHEG_1089_MONOMER or MetaCyc_GHEG_1095_MONOMER

393. MNXR61590_i, EC 2.4.1.82
   myo-inositol + raffinose <=> sucrose + galactinol  (intracellular)
   Genes: MetaCyc_GHEG_975_MONOMER

394. MNXR23659_i, EC 2.3.2.2
   hypoglycin A + glutathione <=> hypoglycin B + L-cysteinylglycine  (intracellular)
   Genes: MetaCyc_GHEG_938_MONOMER

395. MNXR22480_i, EC 3.2.1.1
   H2O + a long-linear glucan <=> a short glucan  (intracellular)
   Genes: MetaCyc_GHEG_422_MONOMER or MetaCyc_GHEG_908_MONOMER

396. MNXR22478_i, EC 3.2.1.1
   starch + H2O <=> a large-branched glucan  (intracellular)
   Genes: MetaCyc_GHEG_422_MONOMER or MetaCyc_GHEG_908_MONOMER

397. MNXR24364_i
   H2O + an oxidized flavodoxin + dUTP(3-) <=> UTP (3-) + a reduced flavodoxin  (intracellular)

398. MNXR24363_i
   H2O + dCTP(3-) + an oxidized flavodoxin <=> a reduced flavodoxin + CTP(3-)  (intracellular)

399. MNXR24365_i
   H2O + dATP + an oxidized flavodoxin <=> ATP + a reduced flavodoxin  (intracellular)

400. MNXR20666_i, EC 3.1.3.48
   H2O + a protein-L-tyrosine phosphate <=> a [protein]-L-tyrosine + phosphate  (intracellular)
   Genes: MetaCyc_GHEG_979_MONOMER

401. BIOMASS_REACTION
   glycine + L-tyrosine zwitterion + L-aspartate(1-) + L-lysinium(1+) + L-threonine zwitterion + L-isoleucine zwitterion + L-leucine zwitterion + L-valine zwitterion + L-argininium(1+) + L-asparagine zwitterion + glutamate(1-) + L-glutamine zwitterion + L-proline + L-histidine zwitterion + L-alanine zwitterion + L-serine + L-cysteine zwitterion + L-methionine zwitterion + L-phenylalanine + L-tryptophan zwitterion + AMP + GMP(3-) + CMP + UMP(2-) + dAMP + dGMP(2-) + dCMP(2-) + dTMP + glycogen + ATP => ADP + phosphate + biomass  (biomass)

402. MNXR20818_i
   H(+) + methylglyoxal <=> methylglyoxal  (intracellular)

403. MNXR3521_i
   H(+) + methylglyoxal + phosphate <=> H(+) + D-glyceraldehyde 3-phosphate  (intracellular)
   Genes: MetaCyc_GHEG_2131_MONOMER

404. ATP:protein phosphotransferase, EC 2.7.1.13, 2.7.11.1, 2.7.11.10, 2.7.11.11, 2.7.11.12, 2.7.11.13, 2.7.11.17, 2.7.11.21, 2.7.11.22, 2.7.11.24, 2.7.11.25, 2.7.11.30, 2.7.11.8, 2.7.11.9, 2.7.12.1, 2.7.12.2
   ATP + protein polypeptide chain <=> a phosphoprotein + ADP  (intracellular)
   Genes: MetaCyc_GHEG_240_MONOMER or MetaCyc_GHEG_653_MONOMER

405. Phosphoprotein phosphohydrolase, EC 3.1.3.16
   H2O + a phosphoprotein <=> protein polypeptide chain + phosphate  (intracellular)
   Genes: MetaCyc_GHEG_979_MONOMER

406. MNXR63986_i, EC 1.17.4.-
   UDP + a reduced NrdH glutaredoxin-like protein <=> H2O + dUDP + an oxidized NrdH glutaredoxin-like protein  (intracellular)

407. MNXR62119_i, EC 1.17.4.-
   CDP + an oxidized NrdH glutaredoxin-like protein <=> H2O + dCDP + a reduced NrdH glutaredoxin-like protein  (intracellular)

408. MNXR63987_i, EC 1.17.4.-
   H2O + dADP + an oxidized NrdH glutaredoxin-like protein <=> ADP + a reduced NrdH glutaredoxin-like protein  (intracellular)